Glycerophospholipid metabolism in Megamonas hypermegale ART12/1
Subsystem of Path2Models BMID000000142350, a genome-scale metabolic model of Megamonas hypermegale ART12/1. It holds 10 reactions and 8 genes.
The model assigns no subsystems; reactions are grouped by the KEGG pathway of their KEGG reaction, so a group may be only a fragment of its pathway. Arrows are two-way because the pipeline did not curate directions.

1. CDP-diacylglycerol:L-serine 3-phosphatidyltransferase, EC 2.7.8.8
   H(+) + CMP + 3-sn-phosphatidyl-L-serine <-> a CDP-diacylglycerol + L-serine  (intracellular)
   Genes: MHY_23160
   KEGG R01800

2. CTP:phosphatidate cytidyltransferase, EC 2.7.7.41
   H(+) + diphosphate(3-) + a CDP-diacylglycerol <-> H(+) + a 1,2-diacylglycerol-3-phosphate + CTP(3-)  (intracellular)
   Genes: MHY_14660
   KEGG R01799

3. acyl-CoA:1-acyl-sn-glycerol-3-phosphate 2-O-acyltransferase, EC 2.3.1.51
   a 1,2-diacylglycerol-3-phosphate + CoA <-> 1-acyl-sn-glycerol 3-phosphate + acyl-CoA  (intracellular)
   Genes: MHY_23800
   KEGG R02241

4. acyl-CoA:sn-glycerol-3-phosphate 1-O-acyltransferase, EC 2.3.1.15
   CoA + 1-acyl-sn-glycerol 3-phosphate <-> acyl-CoA + sn-glycerol 3-phosphate(2-)  (intracellular)
   Genes: MHY_17660 or MHY_23870
   KEGG R00851

5. sn-Glycero-3-phosphoethanolamine glycerophosphohydrolase, EC 3.1.4.2, 3.1.4.46
   H2O + sn-glycero-3-phosphoethanolamine zwitterion <-> H(+) + ethanolamine + sn-glycerol 3-phosphate(2-)  (intracellular)
   Genes: MHY_28080
   KEGG R01470

6. L-1-phosphatidylethanolamine:L-serine phosphatidyltransferase, EC 2.7.8.29
   ethanolamine + 3-sn-phosphatidyl-L-serine <-> sn-glycero-3-phosphoethanolamine zwitterion + L-serine  (intracellular)
   Genes: MHY_23170
   KEGG R07376

7. Phsophatidyl-L-serine carboxy-lyase, EC 4.1.1.65
   H(+) + 3-sn-phosphatidyl-L-serine <-> CO(2) + sn-glycero-3-phosphoethanolamine zwitterion  (intracellular)
   Genes: MHY_23170
   KEGG R02055

8. sn-Glycerol-3-phosphate:NAD+ 2-oxidoreductase, EC 1.1.1.261, 1.1.1.8, 1.1.1.94
   H(+) + NADH(2-) + glycerone phosphate <-> sn-glycerol 3-phosphate(2-) + NAD(+)  (intracellular)
   Genes: MHY_04740
   KEGG R00842

9. sn-Glycerol-3-phosphate:NADP+ 2-oxidoreductase, EC 1.1.1.261, 1.1.1.94
   H(+) + NADPH + glycerone phosphate <-> NADP(+) + sn-glycerol 3-phosphate(2-)  (intracellular)
   Genes: MHY_04740
   KEGG R00844

10. sn-Glycero-3-phosphocholine glycerophosphohydrolase, EC 3.1.4.2, 3.1.4.46
   H2O + L-alpha-glycerophosphocholine <-> H(+) + sn-glycerol 3-phosphate(2-) + choline  (intracellular)
   Genes: MHY_28080
   KEGG R01030

Genes: MHY_23160, MHY_23800, MHY_17660, MHY_23870, MHY_28080, MHY_04740, MHY_14660, MHY_23170